One subsystem of 1496.5997.PATRIC.KEGGprot.bhi (csbl/cdifficile_diet_interactions), a genome-scale metabolic model of an organism or community that the file does not name: 3 reactions and 2 genes.
The model file names no subsystems; reactions are grouped by the subsystem or pathway that their identifiers have in BiGG, VMH, KEGG or MetaCyc, so a group may be only a fragment of its pathway.
Gene identifiers with a prefix, such as phy:AJ81_06075, appear to be sequence matches in KEGG and can belong to other species.

- 2-Phenyl-1,3-propanediol monocarbamate + NAD ⇌ 3-Carbamoyl-2-phenylpropionaldehyde + NADH + H+ in the cytosol. 2-phenyl-1,3-propanediol monocarbamate:NAD+ oxidoreductase (EC 1.1.1.1), encoded by phy:AJ81_06075 or toc:Toce_0214.
- 4-Hydroxy-5-phenyltetrahydro-1,3-oxazin-2-one + NAD → 5-Phenyl-1,3-oxazinane-2,4-dione + NADH + H+ in the cytosol. 4-hydroxy-5-phenyltetrahydro-1,3-oxazin-2-one:NAD+ oxidoreductase (EC 1.1.1.1), encoded by phy:AJ81_06075 or toc:Toce_0214.
- Aldophosphamide + NADH + H+ ⇌ Alcophosphamide + NAD in the cytosol. alcophosphamide:NAD+ oxidoreductase (EC 1.1.1.1), encoded by phy:AJ81_06075 or toc:Toce_0214.

Genes: phy:AJ81_06075, toc:Toce_0214

Subsystem: Drug metabolism - cytochrome P450